Fatty acid elongation in Streptococcus suis BM407
Subsystem of 568814.3 (emmamglass/Bacterial_Pathogens_GENRE_Database), a genome-scale metabolic model of Streptococcus suis BM407. It holds 8 reactions and 2 genes.
The model file names no subsystems; reactions are grouped by the subsystem or pathway that their identifiers have in BiGG, VMH, KEGG or MetaCyc, so a group may be only a fragment of its pathway.
Gene identifiers with a prefix, such as dex:HWD60_13890, appear to be sequence matches in KEGG and can belong to other species.

1. Enoyl-Coa Hydratase (C8:0) (rxn34729_c), EC 4.2.1.17, 4.2.1.74
   (S)-Hydroxyoctanoyl-CoA <-> (2E)-Octenoyl-CoA + H2O  (cytosol)
   Genes: dex:HWD60_13890

2. Enoyl-Coa Hydratase (C6:0) (rxn34728_c), EC 4.2.1.-, 4.2.1.17, 4.2.1.74
   (S)-Hydroxyhexanoyl-CoA <-> (2E)-Hexenoyl-CoA + H2O  (cytosol)
   Genes: dex:HWD60_13890

3. Enoyl-Coa Hydratase (C14:0) (rxn34732_c), EC 4.2.1.17, 4.2.1.74
   (S)-3-Hydroxytetradecanoyl-CoA <-> (2E)-Tetradecenoyl-CoA + H2O  (cytosol)
   Genes: dex:HWD60_13890

4. Enoyl-Coa Hydratase (C12:0) (rxn34731_c), EC 4.2.1.17, 4.2.1.74
   (S)-3-Hydroxydodecanoyl-CoA <-> (2E)-Dodecenoyl-CoA + H2O  (cytosol)
   Genes: dex:HWD60_13890

5. Enoyl-Coa Hydratase (C10:0) (rxn34730_c), EC 4.2.1.17, 4.2.1.74
   (S)-Hydroxydecanoyl-CoA <-> (2E)-Decenoyl-CoA + H2O  (cytosol)
   Genes: dex:HWD60_13890

6. (3S)-3-Hydroxyacyl-CoA hydro-lyase (rxn06216_c), EC 4.2.1.-, 4.2.1.134, 4.2.1.17
   (S)-3-Hydroxyacyl-CoA <-> trans-2-Enoyl-CoA + H2O  (cytosol)
   Genes: dex:HWD60_13890

7. Enoyl-Coa Hydratase (C16:0) (rxn34733_c), EC 4.2.1.17, 4.2.1.74
   (S)-3-Hydroxyhexadecanoyl-CoA <-> (2E)-Hexadecenoyl-CoA + H2O  (cytosol)
   Genes: dex:HWD60_13890

8. Acetyl-Coa C-Acyltransferase, Putative / 3-Ketoacyl-Coa Thiolase, Putative (rxn19980_c), EC 2.3.1.16, 2.3.1.9
   Acetyl-CoA + Butyryl-CoA <-> 3-Oxohexanoyl-CoA + CoA  (cytosol)
   Genes: ssb:SSUBM407_1528

Genes: dex:HWD60_13890, ssb:SSUBM407_1528